Cardiolipin Biosynthesis CL(14:0/18:1(9Z)/20:4(5Z,8Z,11Z,14Z)/22:5(7Z,10Z,13Z,16Z,19Z)) (SMP0200972, PW202665)

Organism: Homo sapiens
Category: Metabolite Pathway / Metabolic

Summary:
Cardiolipin (CL) is an important component of the inner mitochondrial membrane where it constitutes about 20% of the total lipid composition. It is essential for the optimal function of numerous enzymes that are involved in mitochondrial energy metabolism (Wikipedia). Cardiolipin biosynthesis occurs mainly in the mitochondria, but there also exists an alternative synthesis route for CDP-diacylglycerol that takes place in the endoplasmic reticulum. This second route may supplement this pathway. All membrane-localized enzymes are coloured dark green in the image. First, dihydroxyacetone phosphate (or glycerone phosphate) from glycolysis is used by the cytosolic enzyme glycerol-3-phosphate dehydrogenase [NAD(+)] to synthesize sn-glycerol 3-phosphate. Second, the mitochondrial outer membrane enzyme glycerol-3-phosphate acyltransferase esterifies an acyl-group to the sn-1 position of sn-glycerol 3-phosphate to form 1-acyl-sn-glycerol 3-phosphate (lysophosphatidic acid or LPA). Third, the enzyme 1-acyl-sn-glycerol-3-phosphate acyltransferase converts LPA into phosphatidic acid (PA or 1,2-diacyl-sn-glycerol 3-phosphate) by esterifying an acyl-group to the sn-2 position of the glycerol backbone. PA is then transferred to the inner mitochondrial membrane to continue cardiolipin synthesis. Fourth, magnesium-dependent phosphatidate cytidylyltransferase catalyzes the conversion of PA into CDP-diacylglycerol. Fifth, CDP-diacylglycerol--glycerol-3-phosphate 3-phosphatidyltransferase synthesizes phosphatidylglycerophosphate (PGP). Sixth, phosphatidylglycerophosphatase and protein-tyrosine phosphatase dephosphorylates PGP to form phosphatidylglycerol (PG). Last, cardiolipin synthase catalyzes the synthesis of cardiolipin by transferring a phosphatidyl group from a second CDP-diacylglycerol to PG. It requires a divalent metal cation cofactor.

Proteins:
Glycerol-3-phosphate dehydrogenase [NAD(+)], cytoplasmic (GPD1, P21695); 1-Acyl-sn-glycerol-3-phosphate acyltransferase epsilon (AGPAT5, Q9NUQ2); Phosphatidate cytidylyltransferase 2 (CDS2, O95674); CDP-diacylglycerol--glycerol-3-phosphate 3-phosphatidyltransferase, mitochondrial (PGS1, Q32NB8); Phosphatidylglycerophosphatase and protein-tyrosine phosphatase 1 (PTPMT1, Q8WUK0); Cardiolipin synthase (CRLS1, Q9UJA2); Glycerol-3-phosphate acyltransferase

Genes in the diagram:
GPAM

Metabolites:
CDP-DG(14:0/18:1(9Z)); CDP-DG(20:4(5Z,8Z,11Z,14Z)/22:5(7Z,10Z,13Z,16Z,19Z)); Coenzyme A; Cytidine monophosphate; Cytidine triphosphate; Dihydroxyacetone phosphate; Glycerol 3-phosphate; Hydrogen Ion; LysoPA(14:0/0:0); NAD; NADH; Oleoyl-CoA; PA(14:0/18:1(9Z)); PG(16:0/16:0); PGP(14:0/18:1(9Z)); Phosphate; Pyrophosphate; Tetradecanoyl-CoA ; Water

Reactions among these elements:
1. Dihydroxyacetone phosphate + NADH => Glycerol 3-phosphate + NAD; catalyst: Glycerol-3-phosphate dehydrogenase [NAD(+)], cytoplasmic (GPD1)
2. CDP-DG(14:0/18:1(9Z)) + Glycerol 3-phosphate => PGP(14:0/18:1(9Z)) + Cytidine monophosphate; catalyst: CDP-diacylglycerol--glycerol-3-phosphate 3-phosphatidyltransferase, mitochondrial
3. Tetradecanoyl-CoA  + Glycerol 3-phosphate => Coenzyme A + LysoPA(14:0/0:0); catalyst: Glycerol-3-phosphate acyltransferase (GPAM), glycerol-3-phosphate acyltransferase
4. LysoPA(14:0/0:0) + Oleoyl-CoA => Coenzyme A + PA(14:0/18:1(9Z)); catalyst: 1-Acyl-sn-glycerol-3-phosphate acyltransferase epsilon

References:
PMID 16678169, PMID 21173190, PMID 22409430, PMID 16460752, PMID 24549054, PMID 7772607, PMID 14702039, PMID 17974005